# Cardiolipin Biosynthesis CL(i-16:0/a-17:0/i-20:0/22:0) (PW436327)

Organism: Mus musculus
Category: Metabolic
Propagated by homology from PW375127

## Description
Cardiolipin (CL) is an important component of the inner mitochondrial membrane where it constitutes about 20% of the total lipid composition. It is essential for the optimal function of numerous enzymes that are involved in mitochondrial energy metabolism (Wikipedia). Cardiolipin biosynthesis occurs mainly in the mitochondria, but there also exists an alternative synthesis route for CDP-diacylglycerol that takes place in the endoplasmic reticulum. This second route may supplement this pathway. All membrane-localized enzymes are coloured dark green in the image. First, dihydroxyacetone phosphate (or glycerone phosphate) from glycolysis is used by the cytosolic enzyme glycerol-3-phosphate dehydrogenase [NAD(+)] to synthesize sn-glycerol 3-phosphate. Second, the mitochondrial outer membrane enzyme glycerol-3-phosphate acyltransferase esterifies an acyl-group to the sn-1 position of sn-glycerol 3-phosphate to form 1-acyl-sn-glycerol 3-phosphate (lysophosphatidic acid or LPA). Third, the enzyme 1-acyl-sn-glycerol-3-phosphate acyltransferase converts LPA into phosphatidic acid (PA or 1,2-diacyl-sn-glycerol 3-phosphate) by esterifying an acyl-group to the sn-2 position of the glycerol backbone. PA is then transferred to the inner mitochondrial membrane to continue cardiolipin synthesis. Fourth, magnesium-dependent phosphatidate cytidylyltransferase catalyzes the conversion of PA into CDP-diacylglycerol. Fifth, CDP-diacylglycerol--glycerol-3-phosphate 3-phosphatidyltransferase synthesizes phosphatidylglycerophosphate (PGP). Sixth, phosphatidylglycerophosphatase and protein-tyrosine phosphatase dephosphorylates PGP to form phosphatidylglycerol (PG). Last, cardiolipin synthase catalyzes the synthesis of cardiolipin by transferring a phosphatidyl group from a second CDP-diacylglycerol to PG. It requires a divalent metal cation cofactor.

## Reactions among these elements
1. Dihydroxyacetone phosphate + NADH => Glycerol 3-phosphate + NAD; catalyst: Glycerol-3-phosphate dehydrogenase [NAD(+)], cytoplasmic (Gpd1)

## Proteins
Glycerol-3-phosphate dehydrogenase [NAD(+)], cytoplasmic (Gpd1, P13707); Glycerol-3-phosphate dehydrogenase [NAD(+)], cytoplasmic (Gpd1, Q5DTS5); 1-Acyl-sn-glycerol-3-phosphate acyltransferase epsilon (Agpat5, Q9D1E8); 1-acyl-sn-glycerol-3-phosphate acyltransferase epsilon (Agpat5, Q8CGN6); Phosphatidate cytidylyltransferase 2 (Cds2, Q99L43); Phosphatidate cytidylyltransferase 2 (Cds2, Q6NSU1); CDP-diacylglycerol--glycerol-3-phosphate 3-phosphatidyltransferase, mitochondrial (Pgs1, Q8BHF7); CDP-diacylglycerol--glycerol-3-phosphate 3-phosphatidyltransferase, mitochondrial (Pgs1, Q8R4R7); Phosphatidylglycerophosphatase and protein-tyrosine phosphatase 1 (Ptpmt1, Q66GT5); Phosphatidylglycerophosphatase and protein-tyrosine phosphatase 1 (Ptpmt1, Q9D622); Glycerol-3-phosphate acyltransferase; Cardiolipin synthase

## Genes in the diagram
Gpam, Crls1

## Metabolites
Anteisoheptadecanoyl-CoA; CDP-DG(i-16:0/a-17:0); Coenzyme A; Cytidine monophosphate; Cytidine triphosphate; Dihydroxyacetone phosphate; Glycerol 3-phosphate; Hydrogen Ion; Isohexadecanoyl-CoA; NAD; NADH; PG(16:0/16:0); Phosphate; Pyrophosphate; Water